One subsystem of ecModel_batch (SysBioChalmers/EnzymeConstrained_humanModels), a genome-scale metabolic model of Homo sapiens: 18 reactions and 8 genes.

1. (No1)
   H+ [cytosol] + lanosterol [cytosol] + NADPH [cytosol] + 0.0016244 prot_Q15392 [extracellular] -> 24,25-dihydrolanosterol [cytosol] + NADP+ [cytosol]
   Genes: DHCR24

2. (No1)
   24,25-dihydrolanosterol [cytosol] + H+ [cytosol] + NADPH [cytosol] + O2 [cytosol] + 0.044092 prot_Q16850 [extracellular] -> 4,4-dimethyl-14alpha-hydroxymethyl-5alpha-cholesta-8-en-3beta-ol [cytosol] + H2O [cytosol] + NADP+ [cytosol]
   Genes: CYP51A1

3. (No1)
   4,4-dimethyl-14alpha-hydroxymethyl-5alpha-cholesta-8-en-3beta-ol [cytosol] + H+ [cytosol] + NADPH [cytosol] + O2 [cytosol] + 0.044092 prot_Q16850 [extracellular] -> 4,4-dimethyl-14alpha-formyl-5alpha-cholesta-8-en-3beta-ol [cytosol] + 2 H2O [cytosol] + NADP+ [cytosol]
   Genes: CYP51A1

4. (No1)
   4,4-dimethyl-14alpha-formyl-5alpha-cholesta-8-en-3beta-ol [cytosol] + NADPH [cytosol] + O2 [cytosol] + 0.044092 prot_Q16850 [extracellular] -> 4,4-dimethyl-5alpha-cholesta-8,14-dien-3-beta-ol [cytosol] + formate [cytosol] + H2O [cytosol] + NADP+ [cytosol]
   Genes: CYP51A1

5. (arm)
   4,4-dimethyl-5alpha-cholesta-8,14-dien-3-beta-ol + H+ + NADPH -> pmet_HMR_1540  (cytosol)
   Genes: LBR or TM7SF2

6. (No1)
   0.00429 prot_Q14739 [extracellular] + pmet_HMR_1540 [cytosol] -> 4,4-dimethyl-5alpha-cholesta-8-en-3-beta-ol [cytosol] + NADP+ [cytosol]
   Genes: LBR

7. (No1)
   4,4-dimethyl-5alpha-cholesta-8-en-3-beta-ol [cytosol] + H+ [cytosol] + NADPH [cytosol] + O2 [cytosol] + 1.177e-05 prot_Q15800 [extracellular] -> 4alpha-hydroxymethyl-4beta-methyl-5alpha-cholesta-8-en-3beta-ol [cytosol] + H2O [cytosol] + NADP+ [cytosol]
   Genes: MSMO1

8. (No1)
   4alpha-hydroxymethyl-4beta-methyl-5alpha-cholesta-8-en-3beta-ol [cytosol] + H+ [cytosol] + NADPH [cytosol] + O2 [cytosol] + 1.177e-05 prot_Q15800 [extracellular] -> 4alpha-formyl-4beta-methyl-5alpha-cholesta-8-en-3beta-ol [cytosol] + 2 H2O [cytosol] + NADP+ [cytosol]
   Genes: MSMO1

9. (No1)
   4alpha-formyl-4beta-methyl-5alpha-cholesta-8-en-3beta-ol [cytosol] + H+ [cytosol] + NADPH [cytosol] + O2 [cytosol] + 1.177e-05 prot_Q15800 [extracellular] -> 4alpha-carboxy-4beta-methyl-5alpha-cholesta-8-en-3beta-ol [cytosol] + H2O [cytosol] + NADP+ [cytosol]
   Genes: MSMO1

10. (No1)
   4alpha-carboxy-4beta-methyl-5alpha-cholesta-8-en-3beta-ol [cytosol] + NADP+ [cytosol] + 1.1067e-06 prot_Q15738 [extracellular] -> 4alpha-methyl-5alpha-cholesta-8-en-3-one [cytosol] + CO2 [cytosol] + H+ [cytosol] + NADPH [cytosol]
   Genes: NSDHL

11. (No1)
   4alpha-methyl-5alpha-cholesta-8-en-3-one [cytosol] + H+ [cytosol] + NADPH [cytosol] + 0.00038052 prot_P56937 [extracellular] -> 4alpha-methyl-cholesta-8-enol [cytosol] + NADP+ [cytosol]
   Genes: HSD17B7

12. (No1)
   4alpha-methyl-cholesta-8-enol [cytosol] + H+ [cytosol] + NADPH [cytosol] + O2 [cytosol] + 1.177e-05 prot_Q15800 [extracellular] -> 4alpha-hydroxymethyl-5alpha-cholesta-8-en-3beta-ol [cytosol] + H2O [cytosol] + NADP+ [cytosol]
   Genes: MSMO1

13. (No1)
   4alpha-hydroxymethyl-5alpha-cholesta-8-en-3beta-ol [cytosol] + H+ [cytosol] + NADPH [cytosol] + O2 [cytosol] + 1.177e-05 prot_Q15800 [extracellular] -> 4alpha-formyl-5alpha-cholesta-8-en-3beta-ol [cytosol] + 2 H2O [cytosol] + NADP+ [cytosol]
   Genes: MSMO1

14. (No1)
   4alpha-formyl-5alpha-cholesta-8-en-3beta-ol [cytosol] + H+ [cytosol] + NADPH [cytosol] + O2 [cytosol] + 1.177e-05 prot_Q15800 [extracellular] -> 4alpha-carboxy-5alpha-cholesta-8-en-3beta-ol [cytosol] + H2O [cytosol] + NADP+ [cytosol]
   Genes: MSMO1

15. (No1)
   4alpha-carboxy-5alpha-cholesta-8-en-3beta-ol [cytosol] + NADP+ [cytosol] + 1.1067e-06 prot_Q15738 [extracellular] -> 5alpha-cholesta-8-en-3-one [cytosol] + CO2 [cytosol] + H+ [cytosol] + NADPH [cytosol]
   Genes: NSDHL

16. (No1)
   5alpha-cholesta-8-en-3-one [cytosol] + H+ [cytosol] + NADPH [cytosol] + 0.00038052 prot_P56937 [extracellular] -> cholestenol [cytosol] + NADP+ [cytosol]
   Genes: HSD17B7

17. (No1)
   cholestenol [cytosol] + 0.00065669 prot_Q15125 [extracellular] -> lathosterol [cytosol]
   Genes: EBP

18. (No2)
   0.00429 prot_O76062 [extracellular] + pmet_HMR_1540 [cytosol] -> 4,4-dimethyl-5alpha-cholesta-8-en-3-beta-ol [cytosol] + NADP+ [cytosol]
   Genes: TM7SF2

Subsystem: Cholesterol biosynthesis 3 (Kandustch-Russell pathway)